Glycerolipid metabolism in an organism or community that the file does not name
Subsystem of agita_genomic (mishakula-group/Dechloromonas_agitata_GSM), a genome-scale metabolic model of an organism or community that the file does not name. It holds 4 reactions and 4 genes.
The model file names no subsystems; reactions are grouped by the subsystem or pathway that their identifiers have in BiGG, VMH, KEGG or MetaCyc, so a group may be only a fragment of its pathway.

- ATP0 [agitata_c] + Glycerone0 [agitata_c] + 0.01 agitata_DHAK_agitata_c upper bound [fraction_reaction] → ADP0 [agitata_c] + Glycerone-phosphate0 [agitata_c] + H+0 [agitata_c]. ATP:glycerone phosphotransferase (EC 2.7.1.29), no gene assigned.
- Glycerol0 + NADP0 → D-Glyceraldehyde0 + H+0 + NADPH0 in the agitata_c. Glycerol:NADP+ oxidoreductase (EC 1.1.1.2), encoded by agitata_NZ_KI912532_1_2258826_2259962. Closed in the default model.
- D-Glyceraldehyde0 [agitata_c] + H2O0 [agitata_c] + NAD0 [agitata_c] + 0.01 agitata_GLYALDDr_agitata_c upper bound [fraction_reaction] → Glycerate0 [agitata_c] + 2 H+0 [agitata_c] + NADH0 [agitata_c]. D-Glyceraldehyde:NAD+ oxidoreductase (EC 1.2.1.3, 1.1.1.70), encoded by agitata_NZ_KI912532_1_1338042_1336603 or agitata_NZ_KI912532_1_1972421_1970919.
- Phospholipid0 [agitata_c] + 1,2-Diacyl-sn-glycerol0 [agitata_c] + 0.01 agitata_rxn06901_agitata_c0_agitata_c upper bound [fraction_reaction] ⇌ Lysophospholipid0 [agitata_c] + Triglyceride0 [agitata_c] + 0.01 agitata_rxn06901_agitata_c0_agitata_c lower bound [fraction_reaction]. Phospholipid:1,2-diacyl-sn-glycerol O-acyltransferase (EC 2.3.1.158), encoded by agitata_NZ_KI912532_1_483612_481774.

Genes: agitata_NZ_KI912532_1_2258826_2259962, agitata_NZ_KI912532_1_1338042_1336603, agitata_NZ_KI912532_1_1972421_1970919, agitata_NZ_KI912532_1_483612_481774